One subsystem of Model Exported from COBRA Toolbox (emilpaulitz/PCM), a genome-scale metabolic model of an organism or community that the file does not name: 3 reactions and 1 gene.

1. (spontaneous)
   L-glutamic <-> H2O, water + H+, proton + (S)-1-pyrroline-5-carboxylate  (chloroplast)

2. L-arginine amidinohydrolase, EC 3.5.3.1
   H2O, water + L-Arginine <-> L-Ornithine + Urea  (chloroplast)
   Genes: At4g08870
   Note: Imported from aragem model, gpr from Uniprot

3. L-ornithine:2-oxo-acid aminotransferase, EC 2.6.1.13
   alpha-Ketoglutarate, 2-Oxoglutarate + L-Ornithine + H+, proton <-> Glutamate + L-glutamic  (chloroplast)
   Note: Evidence and GPR from Uniprot or BRENDA

Subsystem: MetaCyc:L-Ndelta-acetylornithine biosynthesis